guanosine nucleotides degradation III in an organism or community that the file does not name
Subsystem of DF (cumbof/muODE), a genome-scale metabolic model of an organism or community that the file does not name. It holds 11 reactions and 1 gene.

- Phosphate + Adenosine ⇌ Adenine + Ribose 1-phosphate in the cytosol. Adenosine:phosphate alpha-D-ribosyltransferase (EC 2.4.2.1), encoded by CP102279_1_1710.
- Phosphate + Deoxyadenosine ⇌ Adenine + deoxyribose-1-phosphate in the cytosol. Deoxyadenosine:orthophosphate ribosyltransferase (EC 2.4.2.1), encoded by CP102279_1_1710.
- Phosphate + Deoxyguanosine ⇌ Guanine + deoxyribose-1-phosphate in the cytosol. Deoxyguanosine:orthophosphate ribosyltransferase (EC 2.4.2.1), encoded by CP102279_1_1710.
- Phosphate + Guanosine ⇌ Ribose 1-phosphate + Guanine in the cytosol. guanosine:phosphate alpha-D-ribosyltransferase (EC 2.4.2.1), encoded by CP102279_1_1710.
- Phosphate + Inosine ⇌ Ribose 1-phosphate + HYXN in the cytosol. inosine:phosphate alpha-D-ribosyltransferase (EC 2.4.2.1), encoded by CP102279_1_1710.
- Phosphate + Deoxyinosine ⇌ HYXN + deoxyribose-1-phosphate in the cytosol. Deoxyinosine:orthophosphate ribosyltransferase (EC 2.4.2.1), encoded by CP102279_1_1710.
- Phosphate + Deoxyuridine ⇌ Uracil + deoxyribose-1-phosphate in the cytosol. deoxyuridine:orthophosphate 2-deoxy-D-ribosyltransferase (EC 2.4.2.3, 2.4.2.2), encoded by CP102279_1_1710.
- Phosphate + Nebularine ⇌ Ribose 1-phosphate + Purine in the cytosol. purine-nucleoside:phosphate ribosyltransferase (EC 2.4.2.1), encoded by CP102279_1_1710.
- Phosphate + N-Ribosylnicotinamide → H+ + Ribose 1-phosphate + Nicotinamide in the cytosol. N-Ribosylnicotinamide:orthophosphate ribosyltransferase (EC 2.4.2.1), encoded by CP102279_1_1710.
- Phosphate + Nicotinate D-ribonucleoside → H+ + Ribose 1-phosphate + Niacin in the cytosol. Nicotinate D-ribonucleoside:orthophosphate ribosyltransferase (EC 2.4.2.1), encoded by CP102279_1_1710.
- Phosphate + Xanthosine → Ribose 1-phosphate + XAN in the cytosol. Xanthosine:orthophosphate ribosyltransferase (EC 2.4.2.1), encoded by CP102279_1_1710.